Biosynthesis of cofactors - Geochorda subterranea
KEGG pathway gsc01240
Organism: Geochorda subterranea (Prokaryotes > Bacteria > other Bacillota > Geochorda)
Genes are placed on KEGG's reference pathway by orthology. The organism may not use every step.
Only part of this genome's gene assignments is listed here.
Class: Pathway map

Reactions:
- 2-Succinylbenzoyl-CoA => 1,4-Dihydroxy-2-naphthoyl-CoA. 2-Succinylbenzoyl-CoA <=> 1,4-Dihydroxy-2-naphthoyl-CoA + H2O (R07263, EC 4.1.3.36). Catalysed by naphthoate synthase: menB (VLY81_14365).
- D-Ribose 5-phosphate + D-Glyceraldehyde 3-phosphate + L-Glutamine => Pyridoxal phosphate. D-Ribose 5-phosphate + D-Glyceraldehyde 3-phosphate + L-Glutamine <=> Pyridoxal phosphate + L-Glutamate + 3 H2O + Orthophosphate (R10089, EC 4.3.3.6). Catalysed by pyridoxal 5'-phosphate synthase pdxS subunit: pdxS (VLY81_13300).
